RNA degradation - Burkholderia pseudomallei 668
KEGG pathway bpd03018
Organism: Burkholderia pseudomallei 668 (Prokaryotes > Bacteria > Betaproteobacteria > Burkholderia)
Derived from the reference map by orthology, which does not show that the pathway is active here.
Class: Genetic Information Processing > Folding, sorting and degradation

The correct processing, quality control and turnover of cellular RNA molecules are critical to many aspects in the expression of genetic information. In eukaryotes, two major pathways of mRNA decay exist and both pathways are initiated by poly(A) shortening of the mRNA. In the 5' to 3' pathway, this is followed by decapping which then permits the 5' to 3' exonucleolytic degradation of transcripts. In the 3' to 5' pathway, the exosome, a large multisubunit complex, plays a key role. The exosome exists in archaeal cells, too. In bacteria, endoribonuclease E, a key enzyme involved in RNA decay and processing, organizes a protein complex called degradosome. RNase E or R interacts with the phosphate-dependent exoribonuclease polynucleotide phosphorylase, DEAD-box helicases, and additional factors in the RNA-degrading complex.

Genes
* BURPS668_3483: hydrolase, NUDIX family [K08311; EC 3.6.1.-]
* rne (BURPS668_2802): ribonuclease E [K08300; EC 3.1.26.12]
* eno (BURPS668_2577): phosphopyruvate hydratase [K01689; EC 4.2.1.11]
* pnp (BURPS668_1285): polyribonucleotide nucleotidyltransferase [K00962; EC 2.7.7.8]
* BURPS668_0735: putative ATP-dependent RNA helicase rhlE [K11927; EC 5.6.2.7]
* BURPS668_1193: DEAD/DEAH box helicase [K11927; EC 5.6.2.7]
* rnr (BURPS668_1798): ribonuclease R [K12573; EC 3.1.13.1]
* recQ (BURPS668_3752): ATP-dependent DNA helicase RecQ [K03654; EC 5.6.2.4]
* rho (BURPS668_2210): transcription termination factor Rho [K03628]
* dnaK (BURPS668_3278): chaperone protein DnaK [K04043]
* groL (BURPS668_3117): chaperonin GroL [K04077; EC 5.6.1.7]
* groL (BURPS668_A0738): chaperonin GroL [K04077; EC 5.6.1.7]
* hfq (BURPS668_2184): RNA chaperone Hfq [K03666]
* BURPS668_1778: putative RNA chaperone Hfq [K03666]
* ppk (BURPS668_1492): polyphosphate kinase [K00937; EC 2.7.4.1]
* BURPS668_A1813: polyphosphate kinase 2 family protein [K22468; EC 2.7.4.34]
* pcnB (BURPS668_3271): poly(A) polymerase [K00970; EC 2.7.7.19]
